One subsystem of SRR9205608.asm1 (Gibbons-Lab/2021_microbiome_course_data), a genome-scale metabolic model of an organism or community that the file does not name: 4 reactions and 2 genes.
The model file names no subsystems; reactions are grouped by the subsystem or pathway that their identifiers have in BiGG, VMH, KEGG or MetaCyc, so a group may be only a fragment of its pathway.

- ATP + Benzoate + Coenzyme A + 4 H+ -> AMP + Benzoyl-CoA + Diphosphate in the cytosol. Benzoate CoA ligase (EC 6.2.1.25), encoded by k141_80_216.
- Benzoate + 4 H+ + Succinyl-CoA <-> Benzoyl-CoA + Succinate in the cytosol. Succinyl:benzoate CoA transferase, encoded by k141_135_83.
- 4-Hydroxybenzoate + Succinyl-CoA <-> 4 hydroxybenoyl CoA + Succinate in the cytosol. Succinyl:4-hydroxybenzoate CoA transferase, encoded by k141_135_83.
- 4-Hydroxybenzoate + ATP + Coenzyme A -> 4 hydroxybenoyl CoA + AMP + Diphosphate in the cytosol. 4-hydroxybenzoate--coenzyme A ligase (EC 6.2.1.27), encoded by k141_80_216.

Subsystem: Aromatic Compound degradation